One subsystem of 16bestgem Thalassiosira pseudonana, a genome-scale metabolic model of Thalassiosira pseudonana: 3 reactions and 14 genes.

1. pyruvate oxidoreductase
   pyruvate + CoA + 2 an oxidized ferredoxin [iron-sulfur] cluster <=> acetyl-CoA + CO2 + 2 a reduced ferredoxin [iron-sulfur] cluster + H+  (cytosol)
   Genes: THAPSDRAFT_31316

2. 3-ketoacyl-coa thiolase
   2 acetyl-CoA <=> acetoacetyl-CoA + CoA  (cytosol)
   Genes: (THAPSDRAFT_3627) or (THAPSDRAFT_28651) or (THAPSDRAFT_34809) or (THAPSDRAFT_26365) or (THAPSDRAFT_36742) or (THAPSDRAFT_32037)

3. (S)-3-Hydroxybutanoyl-CoA:NAD+ oxidoreductase
   (S)-3-hydroxybutanoyl-CoA + NAD+ <=> acetoacetyl-CoA + NADH + H+  (cytosol)
   Genes: (THAPSDRAFT_2669) or (THAPSDRAFT_268338) or (THAPSDRAFT_11182) or (THAPSDRAFT_974) or (THAPSDRAFT_26365) or (THAPSDRAFT_3627) or (THAPS_263178) or (THAPS_17039) or (THAPSDRAFT_25016)

Genes: THAPSDRAFT_3627, THAPSDRAFT_28651, THAPSDRAFT_34809, THAPSDRAFT_26365, THAPSDRAFT_36742, THAPSDRAFT_32037, THAPSDRAFT_31316, THAPSDRAFT_2669, THAPSDRAFT_268338, THAPSDRAFT_11182, THAPSDRAFT_974, THAPS_263178, THAPS_17039, THAPSDRAFT_25016

Subsystem: pyruvate fermentation to butanoate